Cardiolipin Biosynthesis CL(8:0/8:0/15:0/17:0) (SMP0345632)

Organism: Mus musculus
Category: Metabolite Pathway / Metabolic

Summary:
Cardiolipin (CL) is an important component of the inner mitochondrial membrane where it constitutes about 20% of the total lipid composition. It is essential for the optimal function of numerous enzymes that are involved in mitochondrial energy metabolism (Wikipedia). Cardiolipin biosynthesis occurs mainly in the mitochondria, but there also exists an alternative synthesis route for CDP-diacylglycerol that takes place in the endoplasmic reticulum. This second route may supplement this pathway. All membrane-localized enzymes are coloured dark green in the image. First, dihydroxyacetone phosphate (or glycerone phosphate) from glycolysis is used by the cytosolic enzyme glycerol-3-phosphate dehydrogenase [NAD(+)] to synthesize sn-glycerol 3-phosphate. Second, the mitochondrial outer membrane enzyme glycerol-3-phosphate acyltransferase esterifies an acyl-group to the sn-1 position of sn-glycerol 3-phosphate to form 1-acyl-sn-glycerol 3-phosphate (lysophosphatidic acid or LPA). Third, the enzyme 1-acyl-sn-glycerol-3-phosphate acyltransferase converts LPA into phosphatidic acid (PA or 1,2-diacyl-sn-glycerol 3-phosphate) by esterifying an acyl-group to the sn-2 position of the glycerol backbone. PA is then transferred to the inner mitochondrial membrane to continue cardiolipin synthesis. Fourth, magnesium-dependent phosphatidate cytidylyltransferase catalyzes the conversion of PA into CDP-diacylglycerol. Fifth, CDP-diacylglycerol--glycerol-3-phosphate 3-phosphatidyltransferase synthesizes phosphatidylglycerophosphate (PGP). Sixth, phosphatidylglycerophosphatase and protein-tyrosine phosphatase dephosphorylates PGP to form phosphatidylglycerol (PG). Last, cardiolipin synthase catalyzes the synthesis of cardiolipin by transferring a phosphatidyl group from a second CDP-diacylglycerol to PG. It requires a divalent metal cation cofactor.

References:
PMID 3027100, PMID 3755721, PMID 3015943, PMID 1721057, PMID 16682971, PMID 16141072